SRR9220803.asm1 (Gibbons-Lab/2021_microbiome_course_data): Purine metabolism (De novo)
Organism: an organism or community that the file does not name
3 reactions and 4 genes.
The model file names no subsystems; reactions are grouped by the subsystem or pathway that their identifiers have in BiGG, VMH, KEGG or MetaCyc, so a group may be only a fragment of its pathway.

1. Phosphoribosylamine---glycine ligase (PPRGL), EC 6.3.4.13
   ATP + Glycine + 5-Phospho-beta-D-ribosylamine ⇌ ADP + N1-(5-Phospho-D-ribosyl)glycinamide + H+ + Phosphate  (cytosol)
   Genes: k141_15_483

2. Phosphoribosylformylglycinamidine cyclo-ligase (PRFGCL), EC 6.3.3.1
   ATP + 2-(Formamido)-N1-(5-phospho-D-ribosyl)acetamidine → ADP + 5-amino-1-(5-phospho-D-ribosyl)imidazole + Phosphate + H+  (cytosol)
   Genes: k141_15_482

3. Phosphoribosylaminoimidazole carboxylase  ATP dependent (AIRC1)
   5-amino-1-(5-phospho-D-ribosyl)imidazole + ATP + CO2 + H2O → 5-amino-1-(5-phospho-D-ribosyl)imidazole-4-carboxylate + ADP + 2 H+ + Phosphate  (cytosol)
   Genes: k141_15_492 and k141_15_493